Metabolic pathways - Paenarthrobacter sp. GOM3 (part 2 of 7)
KEGG pathway pago01100
Organism: Paenarthrobacter sp. GOM3 (Prokaryotes > Bacteria > Actinomycetota > Paenarthrobacter)
Derived from the reference map by orthology, which does not show that the pathway is active here.

[Siroheme biosynthesis, glutamyl-tRNA => siroheme (module M00846, complete in this genome)]
7. Precorrin 2 <=> Sirohydrochlorin. Precorrin 2 + NAD+ <=> Sirohydrochlorin + NADH + H+ (R03947, EC 1.3.1.76). Catalysed by uroporphyrin-III C-methyltransferase / precorrin-2 dehydrogenase / sirohydrochlorin ferrochelatase: cobA.
8. Sirohydrochlorin <=> Siroheme. Siroheme + 2 H+ <=> Fe2+ + Sirohydrochlorin (R02864, EC 4.99.1.4). Catalysed by uroporphyrin-III C-methyltransferase / precorrin-2 dehydrogenase / sirohydrochlorin ferrochelatase: cobA.

[Shikimate pathway, phosphoenolpyruvate + erythrose-4P => chorismate (module M00022, complete in this genome)]
1. Phosphoenolpyruvate + D-Erythrose 4-phosphate <=> 2-Dehydro-3-deoxy-D-arabino-heptonate 7-phosphate. Phosphoenolpyruvate + D-Erythrose 4-phosphate + H2O <=> 2-Dehydro-3-deoxy-D-arabino-heptonate 7-phosphate + Orthophosphate (R01826, EC 2.5.1.54). Catalysed by 3-deoxy-7-phosphoheptulonate synthase: IRJ34_08475, IRJ34_16190.
2. 2-Dehydro-3-deoxy-D-arabino-heptonate 7-phosphate <=> 3-Dehydroquinate. 2-Dehydro-3-deoxy-D-arabino-heptonate 7-phosphate <=> 3-Dehydroquinate + Orthophosphate (R03083, EC 4.2.3.4). Catalysed by 3-dehydroquinate synthase: aroB (IRJ34_11475).
3. 3-Dehydroquinate <=> 3-Dehydroshikimate. 3-Dehydroquinate <=> 3-Dehydroshikimate + H2O (R03084, EC 4.2.1.10). Catalysed by 3-dehydroquinate dehydratase II: aroQ (IRJ34_16530).
4. 3-Dehydroshikimate <=> Shikimate. Shikimate + NADP+ <=> 3-Dehydroshikimate + NADPH + H+ (R02413, EC 1.1.1.25). Catalysed by shikimate dehydrogenase: IRJ34_14420.
5. Shikimate <=> Shikimate 3-phosphate. ATP + Shikimate <=> ADP + Shikimate 3-phosphate (R02412, EC 2.7.1.71). Catalysed by shikimate kinase: IRJ34_11480.
6. Shikimate 3-phosphate <=> 5-O-(1-Carboxyvinyl)-3-phosphoshikimate. Phosphoenolpyruvate + Shikimate 3-phosphate <=> Orthophosphate + 5-O-(1-Carboxyvinyl)-3-phosphoshikimate (R03460, EC 2.5.1.19). Catalysed by 3-phosphoshikimate 1-carboxyvinyltransferase: aroA (IRJ34_13240).
7. 5-O-(1-Carboxyvinyl)-3-phosphoshikimate <=> Chorismate. 5-O-(1-Carboxyvinyl)-3-phosphoshikimate <=> Chorismate + Orthophosphate (R01714, EC 4.2.3.5). Catalysed by chorismate synthase: aroC (IRJ34_11485).

[UDP-MurNAc biosynthesis, Fru-6P => UDP-MurNAc (module M00995, complete in this genome)]
1. D-Fructose 6-phosphate <=> D-Glucosamine 6-phosphate. L-Glutamine + D-Fructose 6-phosphate <=> L-Glutamate + D-Glucosamine 6-phosphate (R00768, EC 2.6.1.16). Catalysed by glutamine---fructose-6-phosphate transaminase (isomerizing): glmS (IRJ34_14525).
2. D-Glucosamine 6-phosphate <=> alpha-D-Glucosamine 1-phosphate. alpha-D-Glucosamine 1-phosphate <=> D-Glucosamine 6-phosphate (R02060, EC 5.4.2.10). Catalysed by phosphoglucosamine mutase: glmM (IRJ34_14540).
3. alpha-D-Glucosamine 1-phosphate <=> N-Acetyl-alpha-D-glucosamine 1-phosphate. Acetyl-CoA + alpha-D-Glucosamine 1-phosphate <=> CoA + N-Acetyl-alpha-D-glucosamine 1-phosphate (R05332, EC 2.3.1.157). Catalysed by bifunctional UDP-N-acetylglucosamine pyrophosphorylase / glucosamine-1-phosphate N-acetyltransferase: glmU (IRJ34_06485).
4. N-Acetyl-alpha-D-glucosamine 1-phosphate <=> UDP-N-acetyl-alpha-D-glucosamine. UTP + N-Acetyl-alpha-D-glucosamine 1-phosphate <=> Diphosphate + UDP-N-acetyl-alpha-D-glucosamine (R00416, EC 2.7.7.23). Catalysed by bifunctional UDP-N-acetylglucosamine pyrophosphorylase / glucosamine-1-phosphate N-acetyltransferase: glmU.
5. UDP-N-acetyl-alpha-D-glucosamine <=> UDP-N-acetyl-3-(1-carboxyvinyl)-D-glucosamine. Phosphoenolpyruvate + UDP-N-acetyl-alpha-D-glucosamine <=> UDP-N-acetyl-3-(1-carboxyvinyl)-D-glucosamine + Orthophosphate (R00660, EC 2.5.1.7). Catalysed by UDP-N-acetylglucosamine 1-carboxyvinyltransferase: murA (IRJ34_12480), IRJ34_18145.
6. UDP-N-acetyl-3-(1-carboxyvinyl)-D-glucosamine <=> UDP-N-acetylmuramate. UDP-N-acetylmuramate + NAD+ <=> UDP-N-acetyl-3-(1-carboxyvinyl)-D-glucosamine + NADH + H+ (R03191, EC 1.3.1.98). Catalysed by UDP-N-acetylmuramate dehydrogenase: IRJ34_15015. Alternatively: UDP-N-acetylmuramate + NADP+ <=> UDP-N-acetyl-3-(1-carboxyvinyl)-D-glucosamine + NADPH + H+ (R03192, EC 1.3.1.98). Catalysed by UDP-N-acetylmuramate dehydrogenase: IRJ34_15015.

[Methylcitrate cycle (module M00982, complete in this genome)]
1. Oxaloacetate + Propanoyl-CoA <=> 2-Methylcitrate. 2-Methylcitrate + CoA <=> Propanoyl-CoA + Oxaloacetate + H2O (R00931, EC 2.3.3.5). Catalysed by 2-methylcitrate synthase: IRJ34_08315.
2. 2-Methylcitrate <=> 2-Methyl-trans-aconitate. Reaction R11263. No gene is listed for this step.
3. 2-Methyl-trans-aconitate <=> (Z)-But-2-ene-1,2,3-tricarboxylate. Reaction R11264. No gene is listed for this step.
- Alternative to steps 2-3: 2-Methylcitrate <=> (Z)-But-2-ene-1,2,3-tricarboxylate. 2-Methylcitrate <=> (Z)-But-2-ene-1,2,3-tricarboxylate + H2O (R04424, EC 4.2.1.79). Catalysed by 2-methylcitrate dehydratase: IRJ34_08325.
4. (Z)-But-2-ene-1,2,3-tricarboxylate <=> (2S,3R)-3-Hydroxybutane-1,2,3-tricarboxylate. (2S,3R)-3-Hydroxybutane-1,2,3-tricarboxylate <=> (Z)-But-2-ene-1,2,3-tricarboxylate + H2O (R04425, EC 4.2.1.99). Catalysed by aconitate hydratase A / 2-methylisocitrate dehydratase: acnA.
5. (2S,3R)-3-Hydroxybutane-1,2,3-tricarboxylate <=> Succinate. (2S,3R)-3-Hydroxybutane-1,2,3-tricarboxylate <=> Pyruvate + Succinate (R00409, EC 4.1.3.30). Catalysed by isocitrate/methylisocitrate lyase: aceA (IRJ34_03280); methylisocitrate lyase: prpB (IRJ34_08320).
6. Succinate <=> Fumarate. Reaction R02164 (sdhA, IRJ34_06025, sdhC, IRJ34_06035), as in step 8 of module M00009.
7. Fumarate <=> (S)-Malate. Reaction R01082 (IRJ34_06295), as in step 9 of module M00009.
8. (S)-Malate <=> Oxaloacetate. Reaction R00361 (IRJ34_12670), as in step 10 of module M00009.

[Threonine biosynthesis, aspartate => homoserine => threonine (module M00018, complete in this genome)]
1. L-Aspartate <=> 4-Phospho-L-aspartate. Reaction R00480 (IRJ34_02800), as in step 1 of module M00016.
2. 4-Phospho-L-aspartate <=> L-Aspartate 4-semialdehyde. Reaction R02291 (asd), as in step 2 of module M00016.
3. L-Aspartate 4-semialdehyde <=> L-Homoserine. L-Homoserine + NAD+ <=> L-Aspartate 4-semialdehyde + NADH + H+ (R01773, EC 1.1.1.3). Catalysed by homoserine dehydrogenase: IRJ34_09335, IRJ34_13085, IRJ34_20575. Alternatively: L-Homoserine + NADP+ <=> L-Aspartate 4-semialdehyde + NADPH + H+ (R01775, EC 1.1.1.3). Catalysed by homoserine dehydrogenase: IRJ34_09335, IRJ34_13085, IRJ34_20575.
4. L-Homoserine <=> O-Phospho-L-homoserine. ATP + L-Homoserine <=> ADP + O-Phospho-L-homoserine (R01771, EC 2.7.1.39). Catalysed by homoserine kinase: thrB (IRJ34_13075).
5. O-Phospho-L-homoserine <=> L-Threonine. O-Phospho-L-homoserine + H2O <=> L-Threonine + Orthophosphate (R01466, EC 4.2.3.1). Catalysed by threonine synthase: thrC (IRJ34_13080).

[Pyrimidine deoxyribonucleotide biosynthesis, UDP => dTTP (module M00938, complete in this genome)]
1. UDP <=> dUDP. Reaction R02018 (nrdE, nrdF), as in step 7 of module M00053.
2. dUDP <=> dUTP. Reaction R02331 (ndk), as in step 8 of module M00053.
3. dUTP <=> dUMP. dUTP + H2O <=> dUMP + Diphosphate (R02100, EC 3.6.1.23). Catalysed by dUTP diphosphatase: dut (IRJ34_08920).
4. dUMP <=> dTMP. dUMP + 5,10-Methylenetetrahydrofolate <=> Dihydrofolate + dTMP (R02101, EC 2.1.1.45). Catalysed by thymidylate synthase: IRJ34_14980.
5. dTMP <=> dTDP. ATP + dTMP <=> ADP + dTDP (R02094, EC 2.7.4.9). Catalysed by dTMP kinase: tmk (IRJ34_03990), IRJ34_17070.
6. dTDP <=> dTTP. ATP + dTDP <=> ADP + dTTP (R02093, EC 2.7.4.6). Catalysed by nucleoside-diphosphate kinase: ndk.

[Betaine degradation, bacteria, betaine => pyruvate (module M00975, complete in this genome)]
1. Betaine <=> N,N-Dimethylglycine. Betaine + NADH + H+ + Oxygen <=> N,N-Dimethylglycine + NAD+ + Formaldehyde + H2O (R13016, EC 1.14.13.251). Catalysed by glycine betaine monooxygenase A: IRJ34_02145; glycine betaine monooxygenase B: IRJ34_02150.
2. N,N-Dimethylglycine <=> Sarcosine. N,N-Dimethylglycine + Tetrahydrofolate + Oxygen <=> Sarcosine + 5,10-Methylenetetrahydrofolate + Hydrogen peroxide (R01564, EC 1.5.3.10). Catalysed by dimethylglycine oxidase: IRJ34_02120.
3. Sarcosine <=> Glycine. Sarcosine + H2O + Oxygen <=> Glycine + Formaldehyde + Hydrogen peroxide (R00610, EC 1.5.3.1). Catalysed by sarcosine oxidase: IRJ34_05815; sarcosine oxidase, subunit alpha: IRJ34_19020; sarcosine oxidase, subunit beta: IRJ34_19010; sarcosine oxidase, subunit delta: IRJ34_19015; sarcosine oxidase, subunit gamma: IRJ34_19025. Alternatively: Sarcosine + Tetrahydrofolate + Oxygen <=> Glycine + 5,10-Methylenetetrahydrofolate + Hydrogen peroxide (R12967, EC 1.5.3.24). Catalysed by sarcosine oxidase, subunit alpha: IRJ34_19020; sarcosine oxidase, subunit beta: IRJ34_19010; sarcosine oxidase, subunit delta: IRJ34_19015; sarcosine oxidase, subunit gamma: IRJ34_19025.
4. Glycine <=> L-Serine. 5,10-Methylenetetrahydrofolate + Glycine + H2O <=> Tetrahydrofolate + L-Serine (R00945, EC 2.1.2.1). Catalysed by glycine hydroxymethyltransferase: glyA (IRJ34_05935), glyA (IRJ34_19005), glyA (IRJ34_19760).
5. L-Serine <=> Pyruvate. L-Serine <=> Pyruvate + Ammonia (R00220, EC 4.3.1.17, 4.3.1.19). Catalysed by L-serine dehydratase: IRJ34_04695, IRJ34_19030, IRJ34_19755; threonine dehydratase: ilvA (IRJ34_06215), IRJ34_18510.

[Ornithine biosynthesis, glutamate => ornithine (module M00028, complete in this genome)]
1. L-Glutamate <=> N-Acetyl-L-glutamate. Acetyl-CoA + L-Glutamate <=> CoA + N-Acetyl-L-glutamate (R00259, EC 2.3.1.1). Catalysed by amino-acid N-acetyltransferase: IRJ34_00770; glutamate N-acetyltransferase / amino-acid N-acetyltransferase: argJ (IRJ34_08180).
2. N-Acetyl-L-glutamate <=> N-Acetyl-L-glutamate 5-phosphate. ATP + N-Acetyl-L-glutamate <=> ADP + N-Acetyl-L-glutamate 5-phosphate (R02649, EC 2.7.2.8). Catalysed by acetylglutamate kinase: argB (IRJ34_08185).
3. N-Acetyl-L-glutamate 5-phosphate <=> N-Acetyl-L-glutamate 5-semialdehyde. N-Acetyl-L-glutamate 5-semialdehyde + Orthophosphate + NADP+ <=> N-Acetyl-L-glutamate 5-phosphate + NADPH + H+ (R03443, EC 1.2.1.38). Catalysed by N-acetyl-gamma-glutamyl-phosphate reductase: argC (IRJ34_08175).
4. N-Acetyl-L-glutamate 5-semialdehyde <=> N-Acetylornithine. N-Acetylornithine + 2-Oxoglutarate <=> N-Acetyl-L-glutamate 5-semialdehyde + L-Glutamate (R02283, EC 2.6.1.11). Catalysed by acetylornithine/N-succinyldiaminopimelate aminotransferase: IRJ34_08190.
5. N-Acetylornithine <=> L-Ornithine. N-Acetylornithine + L-Glutamate <=> L-Ornithine + N-Acetyl-L-glutamate (R02282, EC 2.3.1.35). Catalysed by glutamate N-acetyltransferase / amino-acid N-acetyltransferase: argJ.

[Guanine ribonucleotide biosynthesis, IMP => GDP,GTP (module M00050, complete in this genome)]
1. IMP <=> Xanthosine 5'-phosphate. IMP + NAD+ + H2O <=> Xanthosine 5'-phosphate + NADH + H+ (R01130, EC 1.1.1.205). Catalysed by IMP dehydrogenase: IRJ34_14370, guaB (IRJ34_14380).
2. Xanthosine 5'-phosphate <=> GMP. ATP + Xanthosine 5'-phosphate + Ammonia <=> AMP + Diphosphate + GMP (R01230, EC 6.3.5.2). Catalysed by GMP synthase (glutamine-hydrolysing): guaA (IRJ34_14345), IRJ34_16805. Alternatively: ATP + Xanthosine 5'-phosphate + L-Glutamine + H2O <=> AMP + Diphosphate + GMP + L-Glutamate (R01231, EC 6.3.5.2). Catalysed by GMP synthase (glutamine-hydrolysing): guaA, IRJ34_16805.
3. GMP <=> GDP. ATP + GMP <=> ADP + GDP (R00332, EC 2.7.4.8). Catalysed by guanylate kinase: gmk (IRJ34_11410).
4. GDP <=> GTP. ATP + GDP <=> ADP + GTP (R00330, EC 2.7.4.6). Catalysed by nucleoside-diphosphate kinase: ndk.

[Pyrimidine ribonucleotide biosynthesis, UMP => UDP/UTP,CDP/CTP (module M00052, complete in this genome)]
1. UMP <=> UDP. ATP + UMP <=> ADP + UDP (R00158, EC 2.7.4.22). Catalysed by uridylate kinase: pyrH (IRJ34_07535).
2. UDP <=> UTP. ATP + UDP <=> ADP + UTP (R00156, EC 2.7.4.6). Catalysed by nucleoside-diphosphate kinase: ndk.
3. UTP <=> CTP. ATP + UTP + Ammonia <=> ADP + Orthophosphate + CTP (R00571, EC 6.3.4.2). Catalysed by CTP synthase: IRJ34_08290. Alternatively: ATP + UTP + L-Glutamine + H2O <=> ADP + Orthophosphate + CTP + L-Glutamate (R00573, EC 6.3.4.2). Catalysed by CTP synthase: IRJ34_08290.
4. CTP <=> CDP. ATP + CDP <=> ADP + CTP (R00570, EC 2.7.4.6). Catalysed by nucleoside-diphosphate kinase: ndk.

[Glucuronate degradation, glucuronate => pyruvate + glyceraldehyde-3P (module M00061, complete in this genome)]
1. D-Glucuronate <=> D-Fructuronate (R01482, EC 5.3.1.12). Catalysed by glucuronate isomerase: uxaC (IRJ34_02310).
2. D-Fructuronate <=> D-Mannonate. D-Mannonate + NAD+ <=> D-Fructuronate + NADH + H+ (R02454, EC 1.1.1.57). Catalysed by fructuronate reductase: IRJ34_02315.
3. D-Mannonate <=> 2-Dehydro-3-deoxy-D-gluconate. D-Mannonate <=> 2-Dehydro-3-deoxy-D-gluconate + H2O (R05606, EC 4.2.1.8). Catalysed by mannonate dehydratase: IRJ34_02320.
4. 2-Dehydro-3-deoxy-D-gluconate <=> 2-Dehydro-3-deoxy-6-phospho-D-gluconate. ATP + 2-Dehydro-3-deoxy-D-gluconate <=> ADP + 2-Dehydro-3-deoxy-6-phospho-D-gluconate (R01541, EC 2.7.1.45). Catalysed by 2-dehydro-3-deoxygluconokinase: IRJ34_20150.
5. 2-Dehydro-3-deoxy-6-phospho-D-gluconate <=> Pyruvate + D-Glyceraldehyde 3-phosphate. 2-Dehydro-3-deoxy-6-phospho-D-gluconate <=> D-Glyceraldehyde 3-phosphate + Pyruvate (R05605, EC 4.1.2.14). Catalysed by 2-dehydro-3-deoxyphosphogluconate aldolase / (4S)-4-hydroxy-2-oxoglutarate aldolase: IRJ34_20135.

[NAD biosynthesis, aspartate => quinolinate => NAD (module M00115, complete in this genome)]
1. L-Aspartate <=> Iminoaspartate. L-Aspartate + Oxygen <=> Iminoaspartate + Hydrogen peroxide (R00481, EC 1.4.3.16). Catalysed by L-aspartate oxidase: nadB (IRJ34_12735).
2. Iminoaspartate <=> Quinolinate. Quinolinate + 2 H2O + Orthophosphate <=> Iminoaspartate + Glycerone phosphate (R04292, EC 2.5.1.72). Catalysed by quinolinate synthase: nadA (IRJ34_12740).
3. Quinolinate <=> Nicotinate D-ribonucleotide. Nicotinate D-ribonucleotide + Diphosphate + CO2 <=> Quinolinate + 5-Phospho-alpha-D-ribose 1-diphosphate (R03348, EC 2.4.2.19). Catalysed by nicotinate-nucleotide pyrophosphorylase (carboxylating): nadC (IRJ34_12730).
4. Nicotinate D-ribonucleotide <=> Deamino-NAD+. ATP + Nicotinate D-ribonucleotide <=> Diphosphate + Deamino-NAD+ (R03005, EC 2.7.7.18). Catalysed by nicotinate-nucleotide adenylyltransferase: nadD (IRJ34_11860).
5. Deamino-NAD+ <=> NAD+. ATP + Deamino-NAD+ + Ammonia <=> AMP + Diphosphate + NAD+ (R00189, EC 6.3.1.5). Catalysed by NAD+ synthase: nadE (IRJ34_02270).

[Pantothenate biosynthesis, valine/L-aspartate => pantothenate (module M00119, complete in this genome)]
1. L-Valine <=> 3-Methyl-2-oxobutanoic acid. Reaction R01214 (IRJ34_12555), as in step 5 of module M00019.
2. 3-Methyl-2-oxobutanoic acid <=> 2-Dehydropantoate. 5,10-Methylenetetrahydrofolate + 3-Methyl-2-oxobutanoic acid + H2O <=> Tetrahydrofolate + 2-Dehydropantoate (R01226, EC 2.1.2.11). Catalysed by 3-methyl-2-oxobutanoate hydroxymethyltransferase: panB (IRJ34_08665).
3. 2-Dehydropantoate <=> (R)-Pantoate. (R)-Pantoate + NADP+ <=> 2-Dehydropantoate + NADPH + H+ (R02472, EC 1.1.1.169). Catalysed by 2-dehydropantoate 2-reductase: IRJ34_17115.
4. New starting compound: L-Aspartate <=> beta-Alanine. L-Aspartate <=> beta-Alanine + CO2 (R00489, EC 4.1.1.11, 4.1.1.15). Catalysed by aspartate 1-decarboxylase: IRJ34_18450; glutamate decarboxylase: IRJ34_19650.
5. (R)-Pantoate + beta-Alanine <=> Pantothenate. ATP + (R)-Pantoate + beta-Alanine <=> AMP + Diphosphate + Pantothenate (R02473, EC 6.3.2.1). Catalysed by pantoate--beta-alanine ligase: panC (IRJ34_00655).

[Coenzyme A biosynthesis, pantothenate => CoA (module M00120, complete in this genome)]
1. Pantothenate <=> D-4'-Phosphopantothenate. ATP + Pantothenate <=> ADP + D-4'-Phosphopantothenate (R03018, EC 2.7.1.33). Catalysed by type I pantothenate kinase: coaA (IRJ34_14530).
2. D-4'-Phosphopantothenate <=> (R)-4'-Phosphopantothenoyl-L-cysteine. CTP + D-4'-Phosphopantothenate + L-Cysteine <=> CMP + Diphosphate + (R)-4'-Phosphopantothenoyl-L-cysteine (R04231, EC 6.3.2.5). Catalysed by phosphopantothenoylcysteine decarboxylase / phosphopantothenate---cysteine ligase: coaBC (IRJ34_11400).
3. (R)-4'-Phosphopantothenoyl-L-cysteine <=> Pantetheine 4'-phosphate. (R)-4'-Phosphopantothenoyl-L-cysteine <=> Pantetheine 4'-phosphate + CO2 (R03269, EC 4.1.1.36). Catalysed by phosphopantothenoylcysteine decarboxylase / phosphopantothenate---cysteine ligase: coaBC.
4. Pantetheine 4'-phosphate <=> Dephospho-CoA. ATP + Pantetheine 4'-phosphate <=> Diphosphate + Dephospho-CoA (R03035, EC 2.7.7.3). Catalysed by pantetheine-phosphate adenylyltransferase: coaD (IRJ34_12425).
5. Dephospho-CoA <=> CoA. ATP + Dephospho-CoA <=> ADP + CoA (R00130, EC 2.7.1.24). Catalysed by dephospho-CoA kinase: coaE (IRJ34_10445).

[GABA (gamma-Aminobutyrate) shunt (module M00027, complete in this genome)]
1. L-Glutamate <=> 4-Aminobutanoate. L-Glutamate <=> 4-Aminobutanoate + CO2 (R00261, EC 4.1.1.15). Catalysed by glutamate decarboxylase: IRJ34_19650.
2. 4-Aminobutanoate <=> Succinate semialdehyde. 4-Aminobutanoate + 2-Oxoglutarate <=> Succinate semialdehyde + L-Glutamate (R01648, EC 2.6.1.19). Catalysed by 4-aminobutyrate aminotransferase / (S)-3-amino-2-methylpropionate transaminase / 5-aminovalerate transaminase: gabT (IRJ34_15390).
3. Succinate semialdehyde <=> Succinate. Succinate semialdehyde + NAD+ + H2O <=> Succinate + NADH + H+ (R00713, EC 1.2.1.16). Catalysed by succinate-semialdehyde dehydrogenase / glutarate-semialdehyde dehydrogenase: IRJ34_06425, IRJ34_19415. Alternatively: Succinate semialdehyde + NADP+ + H2O <=> Succinate + NADPH + H+ (R00714, EC 1.2.1.16, 1.2.1.79). Catalysed by succinate-semialdehyde dehydrogenase / glutarate-semialdehyde dehydrogenase: IRJ34_06425, IRJ34_19415.

[Adenine ribonucleotide biosynthesis, IMP => ADP,ATP (module M00049, complete in this genome)]
1. IMP <=> N6-(1,2-Dicarboxyethyl)-AMP. GTP + IMP + L-Aspartate <=> GDP + Orthophosphate + N6-(1,2-Dicarboxyethyl)-AMP (R01135, EC 6.3.4.4). Catalysed by adenylosuccinate synthase: IRJ34_02415.
2. N6-(1,2-Dicarboxyethyl)-AMP <=> AMP. N6-(1,2-Dicarboxyethyl)-AMP <=> Fumarate + AMP (R01083, EC 4.3.2.2). Catalysed by adenylosuccinate lyase: purB.
3. AMP <=> ADP. ATP + AMP <=> 2 ADP (R00127, EC 2.7.4.3). Catalysed by adenylate kinase: IRJ34_14670, IRJ34_16845.
4. ADP <=> ATP. ATP + NDP <=> ADP + Nucleoside triphosphate (R00331, EC 2.7.4.6). Catalysed by nucleoside-diphosphate kinase: ndk.

[C1-unit interconversion, prokaryotes (module M00140, complete in this genome)]
1. Tetrahydrofolate <=> 5,10-Methylenetetrahydrofolate. Reaction R00945 (glyA), as in step 4 of module M00975.
2. 5,10-Methylenetetrahydrofolate <=> 5,10-Methenyltetrahydrofolate. 5,10-Methylenetetrahydrofolate + NADP+ <=> 5,10-Methenyltetrahydrofolate + NADPH (R01220, EC 1.5.1.5). Catalysed by methylenetetrahydrofolate dehydrogenase (NADP+) / methenyltetrahydrofolate cyclohydrolase: IRJ34_02110, IRJ34_05940.
3. 5,10-Methenyltetrahydrofolate <=> 10-Formyltetrahydrofolate. 5,10-Methenyltetrahydrofolate + H2O <=> 10-Formyltetrahydrofolate + H+ (R01655, EC 3.5.4.9). Catalysed by methylenetetrahydrofolate dehydrogenase (NADP+) / methenyltetrahydrofolate cyclohydrolase: IRJ34_02110, IRJ34_05940; methenyltetrahydrofolate cyclohydrolase: IRJ34_02115.
4. 10-Formyltetrahydrofolate <=> Tetrahydrofolate. Tetrahydrofolate + Formate + ATP <=> ADP + Orthophosphate + 10-Formyltetrahydrofolate (R00943, EC 6.3.4.3). Catalysed by formate--tetrahydrofolate ligase: IRJ34_14485.

[Formaldehyde assimilation, ribulose monophosphate pathway (module M00345, complete in this genome)]
1. D-Ribulose 5-phosphate + Formaldehyde <=> D-arabino-Hex-3-ulose 6-phosphate (R05338, EC 4.1.2.43). Catalysed by 3-hexulose-6-phosphate synthase: hxlA (IRJ34_03085), hxlA (IRJ34_03135).
2. D-arabino-Hex-3-ulose 6-phosphate <=> D-Fructose 6-phosphate (R05339, EC 5.3.1.27). Catalysed by 6-phospho-3-hexuloisomerase: hxlB (IRJ34_03080).
3. D-Fructose 6-phosphate <=> D-Fructose 1,6-bisphosphate. Reaction R00756 (IRJ34_03065, IRJ34_14910), as in step 3 of module M00001.
4. D-Fructose 1,6-bisphosphate <=> D-Glyceraldehyde 3-phosphate. Reaction R01068 (fbaA, IRJ34_07015), as in step 4 of module M00001.

[Histidine degradation, histidine => N-formiminoglutamate => glutamate (module M00045, complete in this genome)]
1. L-Histidine <=> Urocanate. L-Histidine <=> Urocanate + Ammonia (R01168, EC 4.3.1.3). Catalysed by histidine ammonia-lyase: hutH (IRJ34_01735), IRJ34_18110, IRJ34_19085.
2. Urocanate <=> 4-Imidazolone-5-propanoate. 4-Imidazolone-5-propanoate <=> Urocanate + H2O (R02914, EC 4.2.1.49). Catalysed by urocanate hydratase: IRJ34_01730, IRJ34_19090.
3. 4-Imidazolone-5-propanoate <=> N-Formimino-L-glutamate. 4-Imidazolone-5-propanoate + H2O <=> N-Formimino-L-glutamate (R02288, EC 3.5.2.7). Catalysed by imidazolonepropionase: hutI (IRJ34_06990).
4. N-Formimino-L-glutamate <=> N-Formyl-L-glutamate. Reaction R02286. No gene is listed for this step.
5. N-Formyl-L-glutamate <=> L-Glutamate. Reaction R00525. No gene is listed for this step.
- Alternative to steps 4-5: N-Formimino-L-glutamate <=> L-Glutamate. N-Formimino-L-glutamate + H2O <=> L-Glutamate + Formamide (R02285, EC 3.5.3.8). Catalysed by formiminoglutamase: hutG (IRJ34_01760), IRJ34_18835.

[UDP-Glc biosynthesis, Glc => UDP-Glc (module M00549, complete in this genome)]
1. alpha-D-Glucose <=> alpha-D-Glucose 6-phosphate. Reaction R01786 (IRJ34_03760, IRJ34_07005, IRJ34_08450), as in step 1 of module M00001. Alternatively: Reaction R02189 (IRJ34_08650), as in step 1 of module M00001.
2. alpha-D-Glucose 6-phosphate <=> D-Glucose 1-phosphate. D-Glucose 1-phosphate <=> alpha-D-Glucose 6-phosphate (R00959, EC 5.4.2.2). Catalysed by phosphoglucomutase: pgm (IRJ34_00395).
3. D-Glucose 1-phosphate <=> UDP-glucose. UTP + D-Glucose 1-phosphate <=> Diphosphate + UDP-glucose (R00289, EC 2.7.7.9). Catalysed by UTP--glucose-1-phosphate uridylyltransferase: galU (IRJ34_14320).

[Betaine biosynthesis, choline => betaine (module M00555, complete in this genome)]
1. Choline <=> Betaine aldehyde. Choline + Oxygen <=> Betaine aldehyde + Hydrogen peroxide (R01022, EC 1.1.3.17). Catalysed by choline oxidase: IRJ34_02225.
2. Betaine aldehyde <=> Betaine. Betaine aldehyde + NAD+ + H2O <=> Betaine + NADH + 2 H+ (R02565, EC 1.2.1.8). Catalysed by betaine-aldehyde dehydrogenase: IRJ34_02230, IRJ34_03685, IRJ34_15395. Alternatively: Betaine aldehyde + NADP+ + H2O <=> Betaine + NADPH + 2 H+ (R02566, EC 1.2.1.8). Catalysed by betaine-aldehyde dehydrogenase: IRJ34_02230, IRJ34_03685, IRJ34_15395. Alternatively: Betaine aldehyde + Oxygen + H2O <=> Betaine + Hydrogen peroxide (R08211, EC 1.1.3.17). Catalysed by choline oxidase: IRJ34_02225.

[Glycine cleavage system (module M00621, complete in this genome)]
1. Glycine + Lipoylprotein <=> [Protein]-S8-aminomethyldihydrolipoyllysine + CO2 (R03425, EC 1.4.4.2). Catalysed by glycine cleavage system P protein (glycine dehydrogenase): gcvP (IRJ34_04680), gcvP (IRJ34_19775).
2. [Protein]-S8-aminomethyldihydrolipoyllysine + Tetrahydrofolate <=> Dihydrolipoylprotein + 5,10-Methylenetetrahydrofolate + Ammonia (R04125, EC 2.1.2.10). Catalysed by glycine cleavage system T protein (aminomethyltransferase): gcvT (IRJ34_04685), gcvT (IRJ34_19770).
3. Dihydrolipoylprotein <=> Lipoylprotein. Dihydrolipoylprotein + NAD+ <=> Lipoylprotein + NADH + H+ (R03815, EC 1.8.1.4). Catalysed by dihydrolipoyl dehydrogenase: lpdA.
4. From the substrate of step 2: Glycine + Tetrahydrofolate <=> Ammonia + 5,10-Methylenetetrahydrofolate. Glycine + Tetrahydrofolate + NAD+ <=> 5,10-Methylenetetrahydrofolate + Ammonia + CO2 + NADH + H+ (R01221, EC 1.4.1.27). Catalysed by glycine cleavage system P protein (glycine dehydrogenase): gcvP; dihydrolipoyl dehydrogenase: lpdA; glycine cleavage system T protein (aminomethyltransferase): gcvT; glycine cleavage system H protein: gcvH (IRJ34_04690), gcvH (IRJ34_08410), gcvH (IRJ34_19765).

[Galactose degradation, Leloir pathway, galactose => alpha-D-glucose-1P (module M00632, complete in this genome)]
1. D-Galactose <=> alpha-D-Galactose (R10619, EC 5.1.3.3). Catalysed by aldose 1-epimerase: IRJ34_06205, IRJ34_18415.
2. alpha-D-Galactose <=> alpha-D-Galactose 1-phosphate. ATP + alpha-D-Galactose <=> ADP + alpha-D-Galactose 1-phosphate (R01092, EC 2.7.1.6). Catalysed by galactokinase: galK (IRJ34_06195).
3. alpha-D-Galactose 1-phosphate + UDP-glucose <=> UDP-alpha-D-galactose + D-Glucose 1-phosphate. UDP-glucose + alpha-D-Galactose 1-phosphate <=> D-Glucose 1-phosphate + UDP-alpha-D-galactose (R00955, EC 2.7.7.12). Catalysed by UDPglucose--hexose-1-phosphate uridylyltransferase: galT (IRJ34_06200).
4. UDP-alpha-D-galactose <=> UDP-glucose. UDP-glucose <=> UDP-alpha-D-galactose (R00291, EC 5.1.3.2). Catalysed by UDP-glucose 4-epimerase: IRJ34_00525, galE (IRJ34_14005).

[Leucine biosynthesis, 2-oxoisovalerate => 2-oxoisocaproate (module M00432, complete in this genome)]
1. 3-Methyl-2-oxobutanoic acid + Acetyl-CoA <=> alpha-Isopropylmalate. alpha-Isopropylmalate + CoA <=> Acetyl-CoA + 3-Methyl-2-oxobutanoic acid + H2O (R01213, EC 2.3.3.13). Catalysed by 2-isopropylmalate synthase: leuA (IRJ34_11240), IRJ34_17120.
2. alpha-Isopropylmalate => (2R,3S)-3-Isopropylmalate. alpha-Isopropylmalate <=> 2-Isopropylmaleate + H2O (R03968, EC 4.2.1.33). Catalysed by 3-isopropylmalate/(R)-2-methylmalate dehydratase large subunit: leuC (IRJ34_12490); 3-isopropylmalate/(R)-2-methylmalate dehydratase small subunit: leuD (IRJ34_12485). Then: (2R,3S)-3-Isopropylmalate <=> 2-Isopropylmaleate + H2O (R04001, EC 4.2.1.33). Catalysed by 3-isopropylmalate/(R)-2-methylmalate dehydratase large subunit: leuC; 3-isopropylmalate/(R)-2-methylmalate dehydratase small subunit: leuD.
3. (2R,3S)-3-Isopropylmalate <=> 4-Methyl-2-oxopentanoate. (2R,3S)-3-Isopropylmalate + NAD+ <=> (2S)-2-Isopropyl-3-oxosuccinate + NADH + H+ (R04426, EC 1.1.1.85). Catalysed by 3-isopropylmalate dehydrogenase: IRJ34_12560. Then: 4-Methyl-2-oxopentanoate + CO2 <=> (2S)-2-Isopropyl-3-oxosuccinate (R01652). Non-enzymatic.

[dTDP-L-Rha biosynthesis, Glc-1P => dTDP-L-Rha (module M00793, complete in this genome)]
1. D-Glucose 1-phosphate <=> dTDP-glucose. dTTP + D-Glucose 1-phosphate <=> Diphosphate + dTDP-glucose (R02328, EC 2.7.7.24). Catalysed by glucose-1-phosphate thymidylyltransferase: rfbA (IRJ34_10930).
2. dTDP-glucose <=> dTDP-4-oxo-6-deoxy-D-glucose. dTDP-glucose <=> dTDP-4-oxo-6-deoxy-D-glucose + H2O (R06513, EC 4.2.1.46). Catalysed by dTDP-glucose 4,6-dehydratase: rfbB (IRJ34_10925).
3. dTDP-4-oxo-6-deoxy-D-glucose <=> dTDP-4-dehydro-beta-L-rhamnose (R06514, EC 5.1.3.13). Catalysed by dTDP-4-dehydrorhamnose 3,5-epimerase/reductase: IRJ34_10920.
4. dTDP-4-dehydro-beta-L-rhamnose <=> dTDP-L-rhamnose. dTDP-L-rhamnose + NADP+ <=> dTDP-4-dehydro-beta-L-rhamnose + NADPH + H+ (R02777, EC 1.1.1.133). Catalysed by dTDP-4-dehydrorhamnose 3,5-epimerase/reductase: IRJ34_10920.

[Lipoic acid biosynthesis, plants and bacteria, octanoyl-ACP => dihydrolipoyl-E2/H (module M00881, complete in this genome)]
1. Octanoyl-[acp] <=> [Lipoyl-carrier protein E2]-N6-octanoyl-L-lysine. Octanoyl-[acp] + Lipoyl-carrier protein E2 <=> [Lipoyl-carrier protein E2]-N6-octanoyl-L-lysine + Acyl-carrier protein (R12427, EC 2.3.1.181). Catalysed by lipoyl(octanoyl) transferase: lipB (IRJ34_08750).
2. [Lipoyl-carrier protein E2]-N6-octanoyl-L-lysine <=> Enzyme N6-(dihydrolipoyl)lysine. [Lipoyl-carrier protein E2]-N6-octanoyl-L-lysine + [Fe-S] cluster scaffold protein carrying a [4Fe-4S]2+ cluster + 2 S-Adenosyl-L-methionine + 2 Reduced [2Fe-2S] ferredoxin + 8 H+ <=> Enzyme N6-(dihydrolipoyl)lysine + [Fe-S] cluster scaffold protein + 2 Hydrogen sulfide + 4 Fe2+ + 2 L-Methionine + 2 5'-Deoxyadenosine + 2 Oxidized [2Fe-2S] ferredoxin (R12423, EC 2.8.1.8). Catalysed by lipoyl synthase: lipA (IRJ34_08745), lipA (IRJ34_19750).
3. From the substrate of step 1: Octanoyl-[acp] <=> [Glycine cleavage system H]-N6-octanoyl-L-lysine. Octanoyl-[acp] + Glycine cleavage system H <=> [Glycine cleavage system H]-N6-octanoyl-L-lysine + Acyl-carrier protein (R12428, EC 2.3.1.181). Catalysed by lipoyl(octanoyl) transferase: lipB.
4. [Glycine cleavage system H]-N6-octanoyl-L-lysine <=> Dihydrolipoylprotein. [Glycine cleavage system H]-N6-octanoyl-L-lysine + [Fe-S] cluster scaffold protein carrying a [4Fe-4S]2+ cluster + 2 S-Adenosyl-L-methionine + 2 Reduced [2Fe-2S] ferredoxin + 8 H+ <=> Dihydrolipoylprotein + [Fe-S] cluster scaffold protein + 2 Hydrogen sulfide + 4 Fe2+ + 2 L-Methionine + 2 5'-Deoxyadenosine + 2 Oxidized [2Fe-2S] ferredoxin (R12424, EC 2.8.1.8). Catalysed by lipoyl synthase: lipA.

[Serine biosynthesis, glycerate-3P => serine (module M00020, complete in this genome)]
1. 3-Phospho-D-glycerate <=> 3-Phosphonooxypyruvate. 3-Phospho-D-glycerate + NAD+ <=> 3-Phosphonooxypyruvate + NADH + H+ (R01513, EC 1.1.1.95). Catalysed by D-3-phosphoglycerate dehydrogenase / 2-oxoglutarate reductase: serA (IRJ34_12600).
2. 3-Phosphonooxypyruvate <=> O-Phospho-L-serine. O-Phospho-L-serine + 2-Oxoglutarate <=> 3-Phosphonooxypyruvate + L-Glutamate (R04173, EC 2.6.1.52). Catalysed by phosphoserine aminotransferase: serC (IRJ34_04825).
3. O-Phospho-L-serine <=> L-Serine. O-Phospho-L-serine + H2O <=> L-Serine + Orthophosphate (R00582, EC 3.1.3.3). Catalysed by phosphoserine phosphatase: serB (IRJ34_10735).

[C10-C20 isoprenoid biosynthesis, bacteria (module M00364, complete in this genome)]
1. Dimethylallyl diphosphate + Isopentenyl diphosphate <=> Geranyl diphosphate. Dimethylallyl diphosphate + Isopentenyl diphosphate <=> Diphosphate + Geranyl diphosphate (R01658, EC 2.5.1.1). Catalysed by geranylgeranyl diphosphate synthase, type I: IRJ34_08495; geranylgeranyl diphosphate synthase, type II: IRJ34_01470.
2. Geranyl diphosphate + Isopentenyl diphosphate <=> trans,trans-Farnesyl diphosphate. Geranyl diphosphate + Isopentenyl diphosphate <=> Diphosphate + trans,trans-Farnesyl diphosphate (R02003, EC 2.5.1.10). Catalysed by geranylgeranyl diphosphate synthase, type I: IRJ34_08495; geranylgeranyl diphosphate synthase, type II: IRJ34_01470.
3. trans,trans-Farnesyl diphosphate + Isopentenyl diphosphate <=> Geranylgeranyl diphosphate. trans,trans-Farnesyl diphosphate + Isopentenyl diphosphate <=> Diphosphate + Geranylgeranyl diphosphate (R02061, EC 2.5.1.29). Catalysed by geranylgeranyl diphosphate synthase, type I: IRJ34_08495; geranylgeranyl diphosphate synthase, type II: IRJ34_01470.

[Proline biosynthesis, glutamate => proline (module M00015, complete in this genome)]
1. L-Glutamate <=> L-Glutamyl 5-phosphate. ATP + L-Glutamate <=> ADP + L-Glutamyl 5-phosphate (R00239, EC 2.7.2.11). Catalysed by glutamate 5-kinase: proB (IRJ34_11875).
2. L-Glutamyl 5-phosphate <=> L-Glutamate 5-semialdehyde. L-Glutamate 5-semialdehyde + Orthophosphate + NADP+ <=> L-Glutamyl 5-phosphate + NADPH + H+ (R03313, EC 1.2.1.41). Catalysed by glutamate-5-semialdehyde dehydrogenase: IRJ34_11870.
3. L-Glutamate 5-semialdehyde <=> (S)-1-Pyrroline-5-carboxylate. L-Glutamate 5-semialdehyde <=> (S)-1-Pyrroline-5-carboxylate + H2O (R03314). Non-enzymatic.
4. (S)-1-Pyrroline-5-carboxylate <=> L-Proline. L-Proline + NADP+ <=> (S)-1-Pyrroline-5-carboxylate + NADPH + H+ (R01251, EC 1.5.1.2). Catalysed by pyrroline-5-carboxylate reductase: proC (IRJ34_16360).

[Arginine biosynthesis, ornithine => arginine (module M00844, complete in this genome)]
1. Carbamoyl phosphate + L-Ornithine <=> L-Citrulline. Carbamoyl phosphate + L-Ornithine <=> Orthophosphate + L-Citrulline (R01398, EC 2.1.3.3). Catalysed by ornithine carbamoyltransferase: argF (IRJ34_08195).
2. L-Citrulline + L-Aspartate <=> N-(L-Arginino)succinate. ATP + L-Citrulline + L-Aspartate <=> AMP + Diphosphate + N-(L-Arginino)succinate (R01954, EC 6.3.4.5). Catalysed by argininosuccinate synthase: IRJ34_08205.
3. N-(L-Arginino)succinate <=> L-Arginine + Fumarate. N-(L-Arginino)succinate <=> Fumarate + L-Arginine (R01086, EC 4.3.2.1). Catalysed by argininosuccinate lyase: argH (IRJ34_08210).

[GDP-Man biosynthesis, Fru-6P => GDP-Man (module M01000, complete in this genome)]
1. D-Fructose 6-phosphate <=> D-Mannose 6-phosphate. D-Mannose 6-phosphate <=> D-Fructose 6-phosphate (R00772, EC 5.3.1.8). Catalysed by mannose-6-phosphate isomerase: manA (IRJ34_06320), manA (IRJ34_09435).
2. D-Mannose 6-phosphate <=> D-Mannose 1-phosphate (R01818, EC 5.4.2.8). Catalysed by phosphomannomutase: IRJ34_03815, IRJ34_06660.
3. D-Mannose 1-phosphate <=> GDP-mannose. GTP + D-Mannose 1-phosphate <=> Diphosphate + GDP-mannose (R00885, EC 2.7.7.13). Catalysed by mannose-1-phosphate guanylyltransferase: IRJ34_06045.

[Cysteine biosynthesis, serine => cysteine (module M00021, complete in this genome)]
1. L-Serine <=> O-Acetyl-L-serine. L-Serine + Acetyl-CoA <=> O-Acetyl-L-serine + CoA (R00586, EC 2.3.1.30). Catalysed by serine O-acetyltransferase: epsC (IRJ34_03145), epsC (IRJ34_12145).
2. O-Acetyl-L-serine + Hydrogen sulfide <=> L-Cysteine. O-Acetyl-L-serine + Hydrogen sulfide <=> L-Cysteine + Acetate (R00897, EC 2.5.1.47). Catalysed by cysteine synthase: cysK (IRJ34_12140), IRJ34_13165.

[Proline degradation, proline => glutamate (module M00970, complete in this genome)]
1. L-Proline <=> (S)-1-Pyrroline-5-carboxylate. L-Proline + Quinone <=> (S)-1-Pyrroline-5-carboxylate + Hydroquinone (R01253, EC 1.5.5.2). Catalysed by RHH-type transcriptional regulator, proline utilization regulon repressor / proline dehydrogenase / delta 1-pyrroline-5-carboxylate dehydrogenase: IRJ34_02870.
2. (S)-1-Pyrroline-5-carboxylate <=> L-Glutamate 5-semialdehyde. L-Glutamate 5-semialdehyde <=> (S)-1-Pyrroline-5-carboxylate + H2O (R03314). Non-enzymatic.
3. L-Glutamate 5-semialdehyde <=> L-Glutamate. L-Glutamate 5-semialdehyde + NADP+ + H2O <=> L-Glutamate + NADPH + H+ (R13148, EC 1.2.1.88). Catalysed by RHH-type transcriptional regulator, proline utilization regulon repressor / proline dehydrogenase / delta 1-pyrroline-5-carboxylate dehydrogenase: IRJ34_02870.

[UDP-ManNAcA biosynthesis, UDP-GlcNAc => UDP-ManNAcA (module M01014, complete in this genome)]
1. UDP-N-acetyl-alpha-D-glucosamine <=> UDP-N-acetyl-D-mannosamine (R00420, EC 5.1.3.14). Catalysed by UDP-N-acetylglucosamine 2-epimerase (non-hydrolysing): wecB (IRJ34_15740).
2. UDP-N-acetyl-D-mannosamine <=> UDP-N-acetyl-D-mannosaminouronate. UDP-N-acetyl-D-mannosamine + 2 NAD+ + H2O <=> UDP-N-acetyl-D-mannosaminouronate + 2 NADH + 2 H+ (R03317, EC 1.1.1.336). Catalysed by UDP-N-acetyl-D-mannosaminuronic acid dehydrogenase: wecC (IRJ34_15765).

[beta-Oxidation (module M00087, partly present)]
1. Palmitoyl-CoA <=> trans-Hexadec-2-enoyl-CoA. Palmitoyl-CoA + FAD <=> trans-Hexadec-2-enoyl-CoA + FADH2 (R01279, EC 1.3.3.6). Catalysed by acyl-CoA oxidase: IRJ34_10805.
2. trans-Hexadec-2-enoyl-CoA <=> (S)-3-Hydroxyhexadecanoyl-CoA. (S)-3-Hydroxyhexadecanoyl-CoA <=> trans-Hexadec-2-enoyl-CoA + H2O (R04738, EC 4.2.1.17). Catalysed by enoyl-CoA hydratase: IRJ34_02185.
3. (S)-3-Hydroxyhexadecanoyl-CoA <=> 3-Oxopalmitoyl-CoA. Reaction R04737. No gene is listed for this step.
4. 3-Oxopalmitoyl-CoA <=> Tetradecanoyl-CoA + Acetyl-CoA. Tetradecanoyl-CoA + Acetyl-CoA <=> CoA + 3-Oxopalmitoyl-CoA (R03991, EC 2.3.1.16). Catalysed by acetyl-CoA acyltransferase: IRJ34_08995.
5. Tetradecanoyl-CoA <=> trans-Tetradec-2-enoyl-CoA. Tetradecanoyl-CoA + FAD <=> trans-Tetradec-2-enoyl-CoA + FADH2 (R03990, EC 1.3.3.6). Catalysed by acyl-CoA oxidase: IRJ34_10805.
